One subsystem of cobraModels (diCenzo-GC/S_meliloti_pSymA_swapping), a genome-scale metabolic model of an organism or community that the file does not name: 3 reactions and 3 genes.
The model file names no subsystems; reactions are grouped by the subsystem or pathway that their identifiers have in BiGG, VMH, KEGG or MetaCyc, so a group may be only a fragment of its pathway.

- NADP + GLCN ⇌ NADPH + H+ + 5-Dehydrogluconate in the cytosol. D-Gluconate:NADP+ 5-oxidoreductase (EC 1.1.1.69), encoded by Annotated_BL225C.CDS.13535.
- NAD + L-Idonate ⇌ NADH + H+ + 5-Dehydrogluconate in the cytosol. L-Idonate:NAD oxidoreductase (EC 1.1.1.264, 1.1.1.366), encoded by Annotated_BL225C.CDS.11946 or Annotated_BL225C.CDS.12946.
- NADP + L-Idonate ⇌ NADPH + H+ + 5-Dehydrogluconate in the cytosol. L-Idonate:NADP oxidoreductase (EC 1.1.1.128, 1.1.1.264), encoded by Annotated_BL225C.CDS.11946 or Annotated_BL225C.CDS.12946.

Subsystem: L-idonate degradation